Fatty acid oxidation in Mus musculus
Subsystem of all_models_refined (auz107/DS_Lab), a genome-scale metabolic model of Mus musculus. It holds 29 reactions and 5 genes.

1. Beta oxidation of long chain fatty acid (FAOXC11)
   Coenzyme A + 4,8 dimethylnonanoyl-CoA + H2O + Nicotinamide adenine dinucleotide -> Acetyl-CoA + 2,6 dimethylheptanoyl-CoA + H+ + Nicotinamide adenine dinucleotide - reduced  (mitochondrion)
   Genes: Acadm

2. Beta oxidation of long chain fatty acid (FAOXC140)
   6 Coenzyme A + 6 Flavin adenine dinucleotide oxidized + 6 H2O + 6 Nicotinamide adenine dinucleotide + Tetradecanoyl-CoA (n-C14:0CoA) -> 7 Acetyl-CoA + 6 Flavin adenine dinucleotide reduced + 6 H+ + 6 Nicotinamide adenine dinucleotide - reduced  (mitochondrion)
   Genes: (Acads) or (Acadm)

3. Beta oxidation of long chain fatty acid (odd chain) (FAOXC150m)
   6 Coenzyme A + 6 Flavin adenine dinucleotide oxidized + 6 H2O + 6 Nicotinamide adenine dinucleotide + Pentadecanoyl Coenzyme A -> 6 Acetyl-CoA + 6 Flavin adenine dinucleotide reduced + 6 H+ + 6 Nicotinamide adenine dinucleotide - reduced + Propanoyl-CoA  (mitochondrion)
   Genes: (Acads) or (Acadm)

4. Beta oxidation  fatty acid (FAOXC16180m)
   4 Coenzyme A + 3 Flavin adenine dinucleotide oxidized + 4 H2O + Hexadecenoyl-CoA (n-C16:1CoA) + 4 Nicotinamide adenine dinucleotide -> 4 Acetyl-CoA + 3 Flavin adenine dinucleotide reduced + 4 H+ + 4 Nicotinamide adenine dinucleotide - reduced + Octanoyl-CoA (n-C8:0CoA)  (mitochondrion)
   Genes: (Acads) or (Acadm)

5. Beta oxidation of med/long chain fatty acid (FAOXC80)
   3 Coenzyme A + 3 Flavin adenine dinucleotide oxidized + 3 H2O + 3 Nicotinamide adenine dinucleotide + Octanoyl-CoA (n-C8:0CoA) -> 4 Acetyl-CoA + 3 Flavin adenine dinucleotide reduced + 3 H+ + 3 Nicotinamide adenine dinucleotide - reduced  (mitochondrion)
   Genes: (Acads) or (Acadm)

6. Beta oxidation of long chain fatty acid (odd chain) (FAOXC170m)
   7 Coenzyme A + 7 Flavin adenine dinucleotide oxidized + 7 H2O + Heptadecanoyl coa + 7 Nicotinamide adenine dinucleotide -> 7 Acetyl-CoA + 7 Flavin adenine dinucleotide reduced + 7 H+ + 7 Nicotinamide adenine dinucleotide - reduced + Propanoyl-CoA  (mitochondrion)
   Genes: Acadm

7. Beta oxidation  fatty acid (FAOXC1811601m)
   5 Coenzyme A + 4 Flavin adenine dinucleotide oxidized + 5 H2O + 5 Nicotinamide adenine dinucleotide + Trans-Octadec-2-enoyl-CoA -> 5 Acetyl-CoA + 4 Flavin adenine dinucleotide reduced + 5 H+ + 5 Nicotinamide adenine dinucleotide - reduced + Octanoyl-CoA (n-C8:0CoA)  (mitochondrion)
   Genes: (Acads) or (Acadm)

8. Beta oxidation  fatty acid (FAOXC1811602m)
   5 Coenzyme A + 4 Flavin adenine dinucleotide oxidized + 5 H2O + 5 Nicotinamide adenine dinucleotide + Vaccenyl coenzyme A -> 5 Acetyl-CoA + 4 Flavin adenine dinucleotide reduced + 5 H+ + 5 Nicotinamide adenine dinucleotide - reduced + Octanoyl-CoA (n-C8:0CoA)  (mitochondrion)
   Genes: (Acads) or (Acadm)

9. Beta oxidation  fatty acid (FAOXC1811603m)
   5 Coenzyme A + 4 Flavin adenine dinucleotide oxidized + 5 H2O + 5 Nicotinamide adenine dinucleotide + Octadecenoyl-CoA (n-C18:1CoA) -> 5 Acetyl-CoA + 4 Flavin adenine dinucleotide reduced + 5 H+ + 5 Nicotinamide adenine dinucleotide - reduced + Octanoyl-CoA (n-C8:0CoA)  (mitochondrion)
   Genes: (Acadm) or (Acads)

10. Beta oxidation of fatty acid (FAOXC182806m)
   5 Coenzyme A + 3 Flavin adenine dinucleotide oxidized + 5 H2O + Linoleic coenzyme A + 5 Nicotinamide adenine dinucleotide -> 5 Acetyl-CoA + 3 Flavin adenine dinucleotide reduced + 5 H+ + 5 Nicotinamide adenine dinucleotide - reduced + Octanoyl-CoA (n-C8:0CoA)  (mitochondrion)
   Genes: (Acadm) or (Acads)

11. Beta oxidation of fatty acid (FAOXC18280m)
   5 Coenzyme A + 3 Flavin adenine dinucleotide oxidized + 5 H2O + Linoelaidyl coenzyme A + 5 Nicotinamide adenine dinucleotide -> 5 Acetyl-CoA + 3 Flavin adenine dinucleotide reduced + 5 H+ + 5 Nicotinamide adenine dinucleotide - reduced + Octanoyl-CoA (n-C8:0CoA)  (mitochondrion)
   Genes: (Acadm) or (Acads)

12. Beta oxidation of fatty acid (FAOXC183803m)
   5 Coenzyme A + 2 Flavin adenine dinucleotide oxidized + 5 H2O + Alpha-Linolenoyl-CoA + 5 Nicotinamide adenine dinucleotide -> 5 Acetyl-CoA + 2 Flavin adenine dinucleotide reduced + 5 H+ + 5 Nicotinamide adenine dinucleotide - reduced + Octanoyl-CoA (n-C8:0CoA)  (mitochondrion)
   Genes: (Acadm) or (Acads)

13. Beta oxidation of long chain fatty acid (FAOXC200180m)
   Arachidyl coenzyme A + Coenzyme A + Flavin adenine dinucleotide oxidized + H2O + Nicotinamide adenine dinucleotide -> Acetyl-CoA + Flavin adenine dinucleotide reduced + H+ + Nicotinamide adenine dinucleotide - reduced + Stearoyl-CoA (n-C18:0CoA)  (mitochondrion)
   Genes: (Acads) or (Acadm)

14. Beta oxidation of long chain fatty acid (FAOXC180)
   Coenzyme A + Flavin adenine dinucleotide oxidized + H2O + Nicotinamide adenine dinucleotide + Stearoyl-CoA (n-C18:0CoA) -> Acetyl-CoA + Flavin adenine dinucleotide reduced + H+ + Nicotinamide adenine dinucleotide - reduced + Palmitoyl-CoA (n-C16:0CoA)  (mitochondrion)
   Genes: (Acadm) or (Acadm) or (Acads) or (Acads)

15. Beta oxidation of long chain fatty acid (FAOXC160)
   7 Coenzyme A + 7 Flavin adenine dinucleotide oxidized + 7 H2O + 7 Nicotinamide adenine dinucleotide + Palmitoyl-CoA (n-C16:0CoA) -> 8 Acetyl-CoA + 7 Flavin adenine dinucleotide reduced + 7 H+ + 7 Nicotinamide adenine dinucleotide - reduced  (mitochondrion)
   Genes: (Acadm) or (Acads)

16. Beta oxidation of long chain fatty acid (FAOXC16080m)
   4 Coenzyme A + 4 Flavin adenine dinucleotide oxidized + 4 H2O + 4 Nicotinamide adenine dinucleotide + Palmitoyl-CoA (n-C16:0CoA) -> 4 Acetyl-CoA + 4 Flavin adenine dinucleotide reduced + 4 H+ + 4 Nicotinamide adenine dinucleotide - reduced + Octanoyl-CoA (n-C8:0CoA)  (mitochondrion)
   Genes: (Acads) or (Acadm)

17. Beta oxidation of fatty acid (FAOXC2031836m)
   Coenzyme A + Dihomo-gamma-linolenyl coenzyme A + Flavin adenine dinucleotide oxidized + H2O + Nicotinamide adenine dinucleotide -> Acetyl-CoA + Flavin adenine dinucleotide reduced + H+ + Gamma-linolenoyl-CoA + Nicotinamide adenine dinucleotide - reduced  (mitochondrion)
   Genes: (Acads) or (Acadm)

18. Beta oxidation of fatty acid (FAOXC183806m)
   5 Coenzyme A + 5 H2O + Gamma-linolenoyl-CoA + 5 Nicotinamide adenine dinucleotide + 2 O2 -> 5 Acetyl-CoA + 5 H+ + 2 Hydrogen peroxide + 5 Nicotinamide adenine dinucleotide - reduced + Octanoyl-CoA (n-C8:0CoA)  (mitochondrion)
   Genes: (Acadm) or (Acads)

19. Beta oxidation  fatty acid (FAOXC204184m)
   Coenzyme A + Eicosatetranoyl coenzyme A + Flavin adenine dinucleotide oxidized + H2O + Nicotinamide adenine dinucleotide -> Acetyl-CoA + Flavin adenine dinucleotide reduced + H+ + Nicotinamide adenine dinucleotide - reduced + Stearidonyl coenzyme A  (mitochondrion)
   Genes: (Acads) or (Acadm)

20. Beta oxidation of fatty acid (FAOXC18480m)
   5 Coenzyme A + Flavin adenine dinucleotide oxidized + 5 H2O + 5 Nicotinamide adenine dinucleotide + Stearidonyl coenzyme A -> 5 Acetyl-CoA + Flavin adenine dinucleotide reduced + 5 H+ + 5 Nicotinamide adenine dinucleotide - reduced + Octanoyl-CoA (n-C8:0CoA)  (mitochondrion)
   Genes: (Acadm) or (Acads)

21. Beta oxidation of long chain fatty acid (FAOXC2242046m)
   Adrenyl coenzyme A + Coenzyme A + Flavin adenine dinucleotide oxidized + H2O + Nicotinamide adenine dinucleotide -> Acetyl-CoA + C20:4-CoA + Flavin adenine dinucleotide reduced + H+ + Nicotinamide adenine dinucleotide - reduced  (mitochondrion)
   Genes: (Acadm) or (Acads)

22. Beta oxidation of long chain fatty acid (FAOXC204)
   C20:4-CoA + 9 Coenzyme A + 5 Flavin adenine dinucleotide oxidized + 9 H2O + 9 Nicotinamide adenine dinucleotide -> 10 Acetyl-CoA + 5 Flavin adenine dinucleotide reduced + 9 H+ + 9 Nicotinamide adenine dinucleotide - reduced  (mitochondrion)
   Genes: (Acads) or (Acads) or (Acadm) or (Acadm)

23. Beta oxidation of fatty acid (FAOXC2251836m)
   2 Coenzyme A + Docosa-4,7,10,13,16-pentaenoyl coenzyme A + 2 H2O + 2 Nicotinamide adenine dinucleotide -> 2 Acetyl-CoA + 2 H+ + Gamma-linolenoyl-CoA + 2 Nicotinamide adenine dinucleotide - reduced  (mitochondrion)
   Genes: (Acadm) or (Acads)

24. Beta oxidation of long chain fatty acid (FAOXC2252053m)
   Coenzyme A + Docosa-4,7,10,13,16-pentaenoyl coenzyme A + H2O + Nicotinamide adenine dinucleotide + O2 -> Acetyl-CoA + H+ + Hydrogen peroxide + Nicotinamide adenine dinucleotide - reduced + Timnodonyl coenzyme A  (mitochondrion)
   Genes: (Acads) or (Acadm)

25. Beta oxidation of fatty acid (FAOXC2051843m)
   Coenzyme A + H2O + Nicotinamide adenine dinucleotide + Timnodonyl coenzyme A -> Acetyl-CoA + H+ + Nicotinamide adenine dinucleotide - reduced + Stearidonyl coenzyme A  (mitochondrion)
   Genes: (Acadm) or (Acads)

26. Beta oxidation of long chain fatty acid (FAOXC226)
   Cervonyl coenzyme A + 10 Coenzyme A + 4 Flavin adenine dinucleotide oxidized + 10 H2O + 10 Nicotinamide adenine dinucleotide -> 11 Acetyl-CoA + 4 Flavin adenine dinucleotide reduced + 10 H+ + 10 Nicotinamide adenine dinucleotide - reduced  (mitochondrion)
   Genes: (Acads) or (Acadm)

27. Beta oxidation of long chain fatty acid (FAOXC226205m)
   Cervonyl coenzyme A + Coenzyme A + H2O + Nicotinamide adenine dinucleotide -> Acetyl-CoA + H+ + Nicotinamide adenine dinucleotide - reduced + Timnodonyl coenzyme A  (mitochondrion)
   Genes: (Acads) or (Acadm)

28. Electron transfer flavoprotein (ETF)
   Electron transfer flavoprotein oxidized + Flavin adenine dinucleotide reduced -> Electron transfer flavoprotein reduced + Flavin adenine dinucleotide oxidized  (mitochondrion)
   Genes: (Etfb) and (Etfa) or (Etfb) and (Etfa)

29. Electron transfer flavoprotein-ubiquinone oxidoreductase (ETFQO)
   Electron transfer flavoprotein reduced + Ubiquinone-10 -> Electron transfer flavoprotein oxidized + Ubiquinol-10  (mitochondrion)
   Genes: Etfdh

Genes: Etfb, Etfa, Etfdh, Acadm, Acads